Fischerella-sp-NIES-3754 (paromita98/RECONSTRUCTION-OF-GENOME-SCALE-METABOLIC-MODEL): pentose phosphate pathway (non-oxidative branch)
Organism: an organism or community that the file does not name
14 reactions and 5 genes.

1. Ribulose Phosphate 3 Epimerase (rxn33862_c0), EC 5.1.3.1
   L-ribulose-5-phosphate ⇌ L-Xylulose 5-phosphate  (cytosol)
   Genes: NZ_AP017305_1_4680844_4680158

2. D-ribose-5-phosphate aldose-ketose-isomerase (rxn00777_c0), EC 5.3.1.6
   ribose-5-phosphate ⇌ D-Ribulose5-phosphate  (cytosol)

3. D-Ribulose-5-phosphate 3-epimerase (rxn01116_c0), EC 5.1.3.1
   D-Ribulose5-phosphate ⇌ D-Xylulose5-phosphate  (cytosol)
   Genes: NZ_AP017305_1_4680844_4680158

4. D-Fructose 6-phosphate:D-glyceraldehyde-3-phosphate glycolaldehyde transferase (rxn00785_c0), EC 2.2.1.1
   D-fructose-6-phosphate + Glyceraldehyde3-phosphate ⇌ D-Xylulose5-phosphate + D-Erythrose4-phosphate  (cytosol)
   Genes: NZ_AP017305_1_523197_525191

5. Sedoheptulose-7-phosphate:D-glyceraldehyde-3-phosphate glycolaldehyde transferase (rxn01200_c0), EC 2.2.1.1
   Glyceraldehyde3-phosphate + Sedoheptulose7-phosphate ⇌ ribose-5-phosphate + D-Xylulose5-phosphate  (cytosol)
   Genes: NZ_AP017305_1_523197_525191

6. sedoheptulose-7-phosphate:D-glyceraldehyde-3-phosphate glycolaldehydetransferase (rxn04443_c0), EC 2.2.1.1
   ribose-5-phosphate + Aminofructose 6-phosphate ⇌ Sedoheptulose7-phosphate + Iminoerythrose 4-phosphate  (cytosol)
   Genes: NZ_AP017305_1_523197_525191

7. sedoheptulose-7-phosphate:D-glyceraldehyde-3-phosphate glyceronetransferase (rxn01333_c0), EC 2.2.1.2
   Glyceraldehyde3-phosphate + Sedoheptulose7-phosphate ⇌ D-fructose-6-phosphate + D-Erythrose4-phosphate  (cytosol)
   Genes: NZ_AP017305_1_1194794_1193727 or NZ_AP017305_1_2257510_2256521 or NZ_AP017305_1_2371182_2370208

8. beta-D-Fructose 6-phosphate:D-glyceraldehyde-3-phosphate glycolaldehyde transferase (rxn15271_c0), EC 2.2.1.1
   Glyceraldehyde3-phosphate + 6-O-phosphonato-beta-D-fructofuranose ⇌ D-Xylulose5-phosphate + D-Erythrose4-phosphate  (cytosol)
   Genes: NZ_AP017305_1_523197_525191

9. D-xylulose-5-phosphate:thiamin diphosphate glycolaldehydetransferase (rxn04676_c0), EC 2.2.1.1
   TPP + D-Xylulose5-phosphate ⇌ Glyceraldehyde3-phosphate + 2-(1,2-Dihydroxyethyl)-TPP  (cytosol)
   Genes: NZ_AP017305_1_523197_525191

10. Sedoheptulose-7-phosphate:D-glyceraldehyde-3-phosphate glycolaldehyde transferase (rxn15228_c0), EC 2.2.1.1
   Glyceraldehyde3-phosphate + Sedoheptulose7-phosphate ⇌ D-Xylulose5-phosphate + alpha-D-Ribose 5-phosphate  (cytosol)
   Genes: NZ_AP017305_1_523197_525191

11. D-ribose-5-phosphate aldose-ketose-isomerase (rxn15114_c0), EC 5.3.1.6
   alpha-D-Ribose 5-phosphate ⇌ D-Ribulose5-phosphate  (cytosol)

12. sedoheptulose-7-phosphate:D-glyceraldehyde-3-phosphate glycolaldehydetransferase (rxn15630_c0), EC 2.2.1.1
   Aminofructose 6-phosphate + alpha-D-Ribose 5-phosphate ⇌ Sedoheptulose7-phosphate + Iminoerythrose 4-phosphate  (cytosol)
   Genes: NZ_AP017305_1_523197_525191

13. D-Sedoheptulose-7-phosphate:thiamin diphosphate glycolaldehydetransferase (rxn04678_c0), EC 2.2.1.1
   TPP + Sedoheptulose7-phosphate ⇌ ribose-5-phosphate + 2-(1,2-Dihydroxyethyl)-TPP  (cytosol)
   Genes: NZ_AP017305_1_523197_525191

14. D-Sedoheptulose-7-phosphate:thiamin diphosphate glycolaldehydetransferase (rxn15640_c0), EC 2.2.1.1
   TPP + Sedoheptulose7-phosphate ⇌ 2-(1,2-Dihydroxyethyl)-TPP + alpha-D-Ribose 5-phosphate  (cytosol)
   Genes: NZ_AP017305_1_523197_525191